Non-homologous end-joining - Rhodococcus sp. D-6
KEGG pathway rhox03450
Organism: Rhodococcus sp. D-6 (Prokaryotes > Bacteria > Actinomycetota > Rhodococcus)
Projected from a reference pathway through KEGG orthologs, so not all of it need apply to this organism.
Class: Genetic Information Processing > Replication and repair

## Genes
RBB84_06820: Ku protein [K10979]
RBB84_00625: ATP-dependent DNA ligase [K01971; EC 6.5.1.1]
ligD (RBB84_07520): (GenBank) non-homologous end-joining DNA ligase [K01971; EC 6.5.1.1]
